Model Exported from COBRA Toolbox (emilpaulitz/PCM): Lightreactions (part 36 of 41)
Organism: an organism or community that the file does not name
1302 reactions and 102 genes.

- 2 H2O, water [chloroplast] + 4 H+, proton [chloroplast] + 4 Photon [chloroplast] + 2 Plastoquinone-9 [chloroplast] + 0.00585607 prot_G00178 [chloroplast] + 0.00847227 prot_G00239 [chloroplast] + 0.0043989 prot_G00309 [chloroplast] + 0.00851752 prot_G00338 [chloroplast] + 0.00354605 prot_G00453 [chloroplast] + 0.00411388 prot_G00557 [chloroplast] + 0.0105954 prot_G00719 [chloroplast] + 0.00334461 prot_G00950 [chloroplast] + 0.00747528 prot_G00967 [chloroplast] + 0.0170967 prot_G01575 [chloroplast] + 0.0118793 prot_G01629 [chloroplast] + 0.0033811 prot_G01680 [chloroplast] + 0.0254697 prot_G01688 [chloroplast] + 0.0144323 prot_P56761 [chloroplast] + 0.00342562 prot_P56779 [chloroplast] + 0.00150243 prot_P56781 [chloroplast] + 0.0025454 prot_P56782 [chloroplast] + 0.00239724 prot_P56790 [chloroplast] + 0.00163125 prot_P60129 [chloroplast] + 0.00139477 prot_P61839 [chloroplast] + 0.00161446 prot_P62095 [chloroplast] + 0.00152104 prot_P62100 [chloroplast] + 0.00138054 prot_P62109 [chloroplast] + 0.00172321 prot_P62113 [chloroplast] → O2, oxygen [chloroplast] + 4 H+, proton [thylakoidLumen] + 2 Plastoquinol-9 [chloroplast]. photosystem II (EC 1.10.3.9), encoded by ATZin9_CG10200 and ATZin9_CG10540 and ATZin9_CG10550 and ATZin9_CG11140 and AtCg00070 and AtCg00080 and AtCg00220 and AtCg00270 and AtCg00300 and AtCg00550 and AtCg00560 and AtCg00570 and AtCg00580 and AtCg00690 and AtCg00700 and ATZin9_1G15510 and ATZin9_1G42340 and ATZin9_1G59980 and ATZin9_1G70640 and ATZin9_2G15290 and ATZin9_2G30920 and ATZin9_3G30300 and ATZin9_3G46220 and ATZin9_4G14790.
- 2 H2O, water [chloroplast] + 4 H+, proton [chloroplast] + 4 Photon [chloroplast] + 2 Plastoquinone-9 [chloroplast] + 0.00585607 prot_G00178 [chloroplast] + 0.00847227 prot_G00239 [chloroplast] + 0.0043989 prot_G00309 [chloroplast] + 0.00851752 prot_G00338 [chloroplast] + 0.00354605 prot_G00453 [chloroplast] + 0.00411388 prot_G00557 [chloroplast] + 0.0105954 prot_G00719 [chloroplast] + 0.00334461 prot_G00950 [chloroplast] + 0.00747528 prot_G00967 [chloroplast] + 0.0230915 prot_G01582 [chloroplast] + 0.0118793 prot_G01598 [chloroplast] + 0.0033811 prot_G01628 [chloroplast] + 0.0170967 prot_G01652 [chloroplast] + 0.0144323 prot_P56761 [chloroplast] + 0.00342562 prot_P56779 [chloroplast] + 0.00150243 prot_P56781 [chloroplast] + 0.0025454 prot_P56782 [chloroplast] + 0.00239724 prot_P56790 [chloroplast] + 0.00163125 prot_P60129 [chloroplast] + 0.00139477 prot_P61839 [chloroplast] + 0.00161446 prot_P62095 [chloroplast] + 0.00152104 prot_P62100 [chloroplast] + 0.00138054 prot_P62109 [chloroplast] + 0.00172321 prot_P62113 [chloroplast] → O2, oxygen [chloroplast] + 4 H+, proton [thylakoidLumen] + 2 Plastoquinol-9 [chloroplast]. photosystem II (EC 1.10.3.9), encoded by ATZin9_CG10140 and ATZin9_CG10440 and ATZin9_CG10870 and ATZin9_CG10930 and AtCg00070 and AtCg00080 and AtCg00220 and AtCg00270 and AtCg00300 and AtCg00550 and AtCg00560 and AtCg00570 and AtCg00580 and AtCg00690 and AtCg00700 and ATZin9_1G15510 and ATZin9_1G42340 and ATZin9_1G59980 and ATZin9_1G70640 and ATZin9_2G15290 and ATZin9_2G30920 and ATZin9_3G30300 and ATZin9_3G46220 and ATZin9_4G14790.
- 2 H2O, water [chloroplast] + 4 H+, proton [chloroplast] + 4 Photon [chloroplast] + 2 Plastoquinone-9 [chloroplast] + 0.00585607 prot_G00178 [chloroplast] + 0.00847227 prot_G00239 [chloroplast] + 0.0043989 prot_G00309 [chloroplast] + 0.00851752 prot_G00338 [chloroplast] + 0.00354605 prot_G00453 [chloroplast] + 0.00411388 prot_G00557 [chloroplast] + 0.0105954 prot_G00719 [chloroplast] + 0.00334461 prot_G00950 [chloroplast] + 0.00747528 prot_G00967 [chloroplast] + 0.0230915 prot_G01582 [chloroplast] + 0.0118793 prot_G01598 [chloroplast] + 0.0170967 prot_G01663 [chloroplast] + 0.0033811 prot_G01681 [chloroplast] + 0.0144323 prot_P56761 [chloroplast] + 0.00342562 prot_P56779 [chloroplast] + 0.00150243 prot_P56781 [chloroplast] + 0.0025454 prot_P56782 [chloroplast] + 0.00239724 prot_P56790 [chloroplast] + 0.00163125 prot_P60129 [chloroplast] + 0.00139477 prot_P61839 [chloroplast] + 0.00161446 prot_P62095 [chloroplast] + 0.00152104 prot_P62100 [chloroplast] + 0.00138054 prot_P62109 [chloroplast] + 0.00172321 prot_P62113 [chloroplast] → O2, oxygen [chloroplast] + 4 H+, proton [thylakoidLumen] + 2 Plastoquinol-9 [chloroplast]. photosystem II (EC 1.10.3.9), encoded by ATZin9_CG10140 and ATZin9_CG10440 and ATZin9_CG10860 and ATZin9_CG10940 and AtCg00070 and AtCg00080 and AtCg00220 and AtCg00270 and AtCg00300 and AtCg00550 and AtCg00560 and AtCg00570 and AtCg00580 and AtCg00690 and AtCg00700 and ATZin9_1G15510 and ATZin9_1G42340 and ATZin9_1G59980 and ATZin9_1G70640 and ATZin9_2G15290 and ATZin9_2G30920 and ATZin9_3G30300 and ATZin9_3G46220 and ATZin9_4G14790.
- 2 H2O, water [chloroplast] + 4 H+, proton [chloroplast] + 4 Photon [chloroplast] + 2 Plastoquinone-9 [chloroplast] + 0.00585607 prot_G00178 [chloroplast] + 0.00847227 prot_G00239 [chloroplast] + 0.0043989 prot_G00309 [chloroplast] + 0.00851752 prot_G00338 [chloroplast] + 0.00354605 prot_G00453 [chloroplast] + 0.00411388 prot_G00557 [chloroplast] + 0.0105954 prot_G00719 [chloroplast] + 0.00334461 prot_G00950 [chloroplast] + 0.00747528 prot_G00967 [chloroplast] + 0.0230915 prot_G01582 [chloroplast] + 0.0170967 prot_G01652 [chloroplast] + 0.0118793 prot_G01653 [chloroplast] + 0.0033811 prot_G01681 [chloroplast] + 0.0144323 prot_P56761 [chloroplast] + 0.00342562 prot_P56779 [chloroplast] + 0.00150243 prot_P56781 [chloroplast] + 0.0025454 prot_P56782 [chloroplast] + 0.00239724 prot_P56790 [chloroplast] + 0.00163125 prot_P60129 [chloroplast] + 0.00139477 prot_P61839 [chloroplast] + 0.00161446 prot_P62095 [chloroplast] + 0.00152104 prot_P62100 [chloroplast] + 0.00138054 prot_P62109 [chloroplast] + 0.00172321 prot_P62113 [chloroplast] → O2, oxygen [chloroplast] + 4 H+, proton [thylakoidLumen] + 2 Plastoquinol-9 [chloroplast]. photosystem II (EC 1.10.3.9), encoded by ATZin9_CG10040 and ATZin9_CG10440 and ATZin9_CG10930 and ATZin9_CG10940 and AtCg00070 and AtCg00080 and AtCg00220 and AtCg00270 and AtCg00300 and AtCg00550 and AtCg00560 and AtCg00570 and AtCg00580 and AtCg00690 and AtCg00700 and ATZin9_1G15510 and ATZin9_1G42340 and ATZin9_1G59980 and ATZin9_1G70640 and ATZin9_2G15290 and ATZin9_2G30920 and ATZin9_3G30300 and ATZin9_3G46220 and ATZin9_4G14790.
- 2 H2O, water [chloroplast] + 4 H+, proton [chloroplast] + 4 Photon [chloroplast] + 2 Plastoquinone-9 [chloroplast] + 0.00585607 prot_G00178 [chloroplast] + 0.00847227 prot_G00239 [chloroplast] + 0.0043989 prot_G00309 [chloroplast] + 0.00851752 prot_G00338 [chloroplast] + 0.00354605 prot_G00453 [chloroplast] + 0.00411388 prot_G00557 [chloroplast] + 0.0105954 prot_G00719 [chloroplast] + 0.00334461 prot_G00950 [chloroplast] + 0.00747528 prot_G00967 [chloroplast] + 0.0230915 prot_G01582 [chloroplast] + 0.0118793 prot_G01598 [chloroplast] + 0.0033811 prot_G01628 [chloroplast] + 0.0170967 prot_G01663 [chloroplast] + 0.0144323 prot_P56761 [chloroplast] + 0.00342562 prot_P56779 [chloroplast] + 0.00150243 prot_P56781 [chloroplast] + 0.0025454 prot_P56782 [chloroplast] + 0.00239724 prot_P56790 [chloroplast] + 0.00163125 prot_P60129 [chloroplast] + 0.00139477 prot_P61839 [chloroplast] + 0.00161446 prot_P62095 [chloroplast] + 0.00152104 prot_P62100 [chloroplast] + 0.00138054 prot_P62109 [chloroplast] + 0.00172321 prot_P62113 [chloroplast] → O2, oxygen [chloroplast] + 4 H+, proton [thylakoidLumen] + 2 Plastoquinol-9 [chloroplast]. photosystem II (EC 1.10.3.9), encoded by ATZin9_CG10140 and ATZin9_CG10440 and ATZin9_CG10860 and ATZin9_CG10870 and AtCg00070 and AtCg00080 and AtCg00220 and AtCg00270 and AtCg00300 and AtCg00550 and AtCg00560 and AtCg00570 and AtCg00580 and AtCg00690 and AtCg00700 and ATZin9_1G15510 and ATZin9_1G42340 and ATZin9_1G59980 and ATZin9_1G70640 and ATZin9_2G15290 and ATZin9_2G30920 and ATZin9_3G30300 and ATZin9_3G46220 and ATZin9_4G14790.
- 2 H2O, water [chloroplast] + 4 H+, proton [chloroplast] + 4 Photon [chloroplast] + 2 Plastoquinone-9 [chloroplast] + 0.00585607 prot_G00178 [chloroplast] + 0.00847227 prot_G00239 [chloroplast] + 0.0043989 prot_G00309 [chloroplast] + 0.00851752 prot_G00338 [chloroplast] + 0.00354605 prot_G00453 [chloroplast] + 0.00411388 prot_G00557 [chloroplast] + 0.0105954 prot_G00719 [chloroplast] + 0.00334461 prot_G00950 [chloroplast] + 0.00747528 prot_G00967 [chloroplast] + 0.0230915 prot_G01582 [chloroplast] + 0.0118793 prot_G01598 [chloroplast] + 0.0033811 prot_G01624 [chloroplast] + 0.0170967 prot_G01652 [chloroplast] + 0.0144323 prot_P56761 [chloroplast] + 0.00342562 prot_P56779 [chloroplast] + 0.00150243 prot_P56781 [chloroplast] + 0.0025454 prot_P56782 [chloroplast] + 0.00239724 prot_P56790 [chloroplast] + 0.00163125 prot_P60129 [chloroplast] + 0.00139477 prot_P61839 [chloroplast] + 0.00161446 prot_P62095 [chloroplast] + 0.00152104 prot_P62100 [chloroplast] + 0.00138054 prot_P62109 [chloroplast] + 0.00172321 prot_P62113 [chloroplast] → O2, oxygen [chloroplast] + 4 H+, proton [thylakoidLumen] + 2 Plastoquinol-9 [chloroplast]. photosystem II (EC 1.10.3.9), encoded by ATZin9_CG10140 and ATZin9_CG10440 and ATZin9_CG10800 and ATZin9_CG10930 and AtCg00070 and AtCg00080 and AtCg00220 and AtCg00270 and AtCg00300 and AtCg00550 and AtCg00560 and AtCg00570 and AtCg00580 and AtCg00690 and AtCg00700 and ATZin9_1G15510 and ATZin9_1G42340 and ATZin9_1G59980 and ATZin9_1G70640 and ATZin9_2G15290 and ATZin9_2G30920 and ATZin9_3G30300 and ATZin9_3G46220 and ATZin9_4G14790.
- 2 H2O, water [chloroplast] + 4 H+, proton [chloroplast] + 4 Photon [chloroplast] + 2 Plastoquinone-9 [chloroplast] + 0.00585607 prot_G00178 [chloroplast] + 0.00847227 prot_G00239 [chloroplast] + 0.0043989 prot_G00309 [chloroplast] + 0.00851752 prot_G00338 [chloroplast] + 0.00354605 prot_G00453 [chloroplast] + 0.00411388 prot_G00557 [chloroplast] + 0.0105954 prot_G00719 [chloroplast] + 0.00334461 prot_G00950 [chloroplast] + 0.00747528 prot_G00967 [chloroplast] + 0.0230915 prot_G01582 [chloroplast] + 0.0118793 prot_G01598 [chloroplast] + 0.0033811 prot_G01681 [chloroplast] + 0.0170967 prot_G01684 [chloroplast] + 0.0144323 prot_P56761 [chloroplast] + 0.00342562 prot_P56779 [chloroplast] + 0.00150243 prot_P56781 [chloroplast] + 0.0025454 prot_P56782 [chloroplast] + 0.00239724 prot_P56790 [chloroplast] + 0.00163125 prot_P60129 [chloroplast] + 0.00139477 prot_P61839 [chloroplast] + 0.00161446 prot_P62095 [chloroplast] + 0.00152104 prot_P62100 [chloroplast] + 0.00138054 prot_P62109 [chloroplast] + 0.00172321 prot_P62113 [chloroplast] → O2, oxygen [chloroplast] + 4 H+, proton [thylakoidLumen] + 2 Plastoquinol-9 [chloroplast]. photosystem II (EC 1.10.3.9), encoded by ATZin9_CG10140 and ATZin9_CG10440 and ATZin9_CG10790 and ATZin9_CG10940 and AtCg00070 and AtCg00080 and AtCg00220 and AtCg00270 and AtCg00300 and AtCg00550 and AtCg00560 and AtCg00570 and AtCg00580 and AtCg00690 and AtCg00700 and ATZin9_1G15510 and ATZin9_1G42340 and ATZin9_1G59980 and ATZin9_1G70640 and ATZin9_2G15290 and ATZin9_2G30920 and ATZin9_3G30300 and ATZin9_3G46220 and ATZin9_4G14790.
- 2 H2O, water [chloroplast] + 4 H+, proton [chloroplast] + 4 Photon [chloroplast] + 2 Plastoquinone-9 [chloroplast] + 0.00585607 prot_G00178 [chloroplast] + 0.00847227 prot_G00239 [chloroplast] + 0.0043989 prot_G00309 [chloroplast] + 0.00851752 prot_G00338 [chloroplast] + 0.00354605 prot_G00453 [chloroplast] + 0.00411388 prot_G00557 [chloroplast] + 0.0105954 prot_G00719 [chloroplast] + 0.00334461 prot_G00950 [chloroplast] + 0.00747528 prot_G00967 [chloroplast] + 0.0230915 prot_G01582 [chloroplast] + 0.0118793 prot_G01639 [chloroplast] + 0.0033811 prot_G01668 [chloroplast] + 0.0170967 prot_G01689 [chloroplast] + 0.0144323 prot_P56761 [chloroplast] + 0.00342562 prot_P56779 [chloroplast] + 0.00150243 prot_P56781 [chloroplast] + 0.0025454 prot_P56782 [chloroplast] + 0.00239724 prot_P56790 [chloroplast] + 0.00163125 prot_P60129 [chloroplast] + 0.00139477 prot_P61839 [chloroplast] + 0.00161446 prot_P62095 [chloroplast] + 0.00152104 prot_P62100 [chloroplast] + 0.00138054 prot_P62109 [chloroplast] + 0.00172321 prot_P62113 [chloroplast] → O2, oxygen [chloroplast] + 4 H+, proton [thylakoidLumen] + 2 Plastoquinol-9 [chloroplast]. photosystem II (EC 1.10.3.9), encoded by ATZin9_CG10320 and ATZin9_CG10330 and ATZin9_CG10440 and ATZin9_CG11200 and AtCg00070 and AtCg00080 and AtCg00220 and AtCg00270 and AtCg00300 and AtCg00550 and AtCg00560 and AtCg00570 and AtCg00580 and AtCg00690 and AtCg00700 and ATZin9_1G15510 and ATZin9_1G42340 and ATZin9_1G59980 and ATZin9_1G70640 and ATZin9_2G15290 and ATZin9_2G30920 and ATZin9_3G30300 and ATZin9_3G46220 and ATZin9_4G14790.
- 2 H2O, water [chloroplast] + 4 H+, proton [chloroplast] + 4 Photon [chloroplast] + 2 Plastoquinone-9 [chloroplast] + 0.00585607 prot_G00178 [chloroplast] + 0.00847227 prot_G00239 [chloroplast] + 0.0043989 prot_G00309 [chloroplast] + 0.00851752 prot_G00338 [chloroplast] + 0.00354605 prot_G00453 [chloroplast] + 0.00411388 prot_G00557 [chloroplast] + 0.00334461 prot_G00950 [chloroplast] + 0.00721216 prot_G01160 [chloroplast] + 0.0106338 prot_G01351 [chloroplast] + 0.0230915 prot_G01582 [chloroplast] + 0.0033811 prot_G01624 [chloroplast] + 0.0118793 prot_G01639 [chloroplast] + 0.0170967 prot_G01652 [chloroplast] + 0.0144323 prot_P56761 [chloroplast] + 0.00342562 prot_P56779 [chloroplast] + 0.00150243 prot_P56781 [chloroplast] + 0.0025454 prot_P56782 [chloroplast] + 0.00239724 prot_P56790 [chloroplast] + 0.00163125 prot_P60129 [chloroplast] + 0.00139477 prot_P61839 [chloroplast] + 0.00161446 prot_P62095 [chloroplast] + 0.00152104 prot_P62100 [chloroplast] + 0.00138054 prot_P62109 [chloroplast] + 0.00172321 prot_P62113 [chloroplast] → O2, oxygen [chloroplast] + 4 H+, proton [thylakoidLumen] + 2 Plastoquinol-9 [chloroplast]. photosystem II (EC 1.10.3.9), encoded by ATZin9_CG10440 and ATZin9_CG10800 and ATZin9_CG10930 and ATZin9_CG11200 and AtCg00070 and AtCg00080 and AtCg00220 and AtCg00270 and AtCg00300 and AtCg00550 and AtCg00560 and AtCg00570 and AtCg00580 and AtCg00690 and AtCg00700 and ATZin9_1G15510 and ATZin9_1G42340 and ATZin9_1G59980 and ATZin9_1G70640 and ATZin9_2G15290 and ATZin9_2G30920 and ATZin9_3G30300 and ATZin9_4G28790 and ATZin9_5G64690.
- 2 H2O, water [chloroplast] + 4 H+, proton [chloroplast] + 4 Photon [chloroplast] + 2 Plastoquinone-9 [chloroplast] + 0.00585607 prot_G00178 [chloroplast] + 0.00847227 prot_G00239 [chloroplast] + 0.0043989 prot_G00309 [chloroplast] + 0.00851752 prot_G00338 [chloroplast] + 0.00354605 prot_G00453 [chloroplast] + 0.00411388 prot_G00557 [chloroplast] + 0.00334461 prot_G00950 [chloroplast] + 0.00721216 prot_G01160 [chloroplast] + 0.0106338 prot_G01351 [chloroplast] + 0.0230915 prot_G01582 [chloroplast] + 0.0033811 prot_G01624 [chloroplast] + 0.0118793 prot_G01629 [chloroplast] + 0.0170967 prot_G01689 [chloroplast] + 0.0144323 prot_P56761 [chloroplast] + 0.00342562 prot_P56779 [chloroplast] + 0.00150243 prot_P56781 [chloroplast] + 0.0025454 prot_P56782 [chloroplast] + 0.00239724 prot_P56790 [chloroplast] + 0.00163125 prot_P60129 [chloroplast] + 0.00139477 prot_P61839 [chloroplast] + 0.00161446 prot_P62095 [chloroplast] + 0.00152104 prot_P62100 [chloroplast] + 0.00138054 prot_P62109 [chloroplast] + 0.00172321 prot_P62113 [chloroplast] → O2, oxygen [chloroplast] + 4 H+, proton [thylakoidLumen] + 2 Plastoquinol-9 [chloroplast]. photosystem II (EC 1.10.3.9), encoded by ATZin9_CG10320 and ATZin9_CG10440 and ATZin9_CG10800 and ATZin9_CG11140 and AtCg00070 and AtCg00080 and AtCg00220 and AtCg00270 and AtCg00300 and AtCg00550 and AtCg00560 and AtCg00570 and AtCg00580 and AtCg00690 and AtCg00700 and ATZin9_1G15510 and ATZin9_1G42340 and ATZin9_1G59980 and ATZin9_1G70640 and ATZin9_2G15290 and ATZin9_2G30920 and ATZin9_3G30300 and ATZin9_4G28790 and ATZin9_5G64690.
- 2 H2O, water [chloroplast] + 4 H+, proton [chloroplast] + 4 Photon [chloroplast] + 2 Plastoquinone-9 [chloroplast] + 0.00585607 prot_G00178 [chloroplast] + 0.00847227 prot_G00239 [chloroplast] + 0.0043989 prot_G00309 [chloroplast] + 0.00851752 prot_G00338 [chloroplast] + 0.00354605 prot_G00453 [chloroplast] + 0.00411388 prot_G00557 [chloroplast] + 0.0105954 prot_G00719 [chloroplast] + 0.00334461 prot_G00950 [chloroplast] + 0.00747528 prot_G00967 [chloroplast] + 0.0230915 prot_G01582 [chloroplast] + 0.0033811 prot_G01628 [chloroplast] + 0.0170967 prot_G01652 [chloroplast] + 0.0118793 prot_G01653 [chloroplast] + 0.0144323 prot_P56761 [chloroplast] + 0.00342562 prot_P56779 [chloroplast] + 0.00150243 prot_P56781 [chloroplast] + 0.0025454 prot_P56782 [chloroplast] + 0.00239724 prot_P56790 [chloroplast] + 0.00163125 prot_P60129 [chloroplast] + 0.00139477 prot_P61839 [chloroplast] + 0.00161446 prot_P62095 [chloroplast] + 0.00152104 prot_P62100 [chloroplast] + 0.00138054 prot_P62109 [chloroplast] + 0.00172321 prot_P62113 [chloroplast] → O2, oxygen [chloroplast] + 4 H+, proton [thylakoidLumen] + 2 Plastoquinol-9 [chloroplast]. photosystem II (EC 1.10.3.9), encoded by ATZin9_CG10040 and ATZin9_CG10440 and ATZin9_CG10870 and ATZin9_CG10930 and AtCg00070 and AtCg00080 and AtCg00220 and AtCg00270 and AtCg00300 and AtCg00550 and AtCg00560 and AtCg00570 and AtCg00580 and AtCg00690 and AtCg00700 and ATZin9_1G15510 and ATZin9_1G42340 and ATZin9_1G59980 and ATZin9_1G70640 and ATZin9_2G15290 and ATZin9_2G30920 and ATZin9_3G30300 and ATZin9_3G46220 and ATZin9_4G14790.
- 2 H2O, water [chloroplast] + 4 H+, proton [chloroplast] + 4 Photon [chloroplast] + 2 Plastoquinone-9 [chloroplast] + 0.00585607 prot_G00178 [chloroplast] + 0.00847227 prot_G00239 [chloroplast] + 0.0043989 prot_G00309 [chloroplast] + 0.00851752 prot_G00338 [chloroplast] + 0.00354605 prot_G00453 [chloroplast] + 0.00411388 prot_G00557 [chloroplast] + 0.0105954 prot_G00719 [chloroplast] + 0.00334461 prot_G00950 [chloroplast] + 0.00747528 prot_G00967 [chloroplast] + 0.0230915 prot_G01582 [chloroplast] + 0.0118793 prot_G01653 [chloroplast] + 0.0170967 prot_G01663 [chloroplast] + 0.0033811 prot_G01681 [chloroplast] + 0.0144323 prot_P56761 [chloroplast] + 0.00342562 prot_P56779 [chloroplast] + 0.00150243 prot_P56781 [chloroplast] + 0.0025454 prot_P56782 [chloroplast] + 0.00239724 prot_P56790 [chloroplast] + 0.00163125 prot_P60129 [chloroplast] + 0.00139477 prot_P61839 [chloroplast] + 0.00161446 prot_P62095 [chloroplast] + 0.00152104 prot_P62100 [chloroplast] + 0.00138054 prot_P62109 [chloroplast] + 0.00172321 prot_P62113 [chloroplast] → O2, oxygen [chloroplast] + 4 H+, proton [thylakoidLumen] + 2 Plastoquinol-9 [chloroplast]. photosystem II (EC 1.10.3.9), encoded by ATZin9_CG10040 and ATZin9_CG10440 and ATZin9_CG10860 and ATZin9_CG10940 and AtCg00070 and AtCg00080 and AtCg00220 and AtCg00270 and AtCg00300 and AtCg00550 and AtCg00560 and AtCg00570 and AtCg00580 and AtCg00690 and AtCg00700 and ATZin9_1G15510 and ATZin9_1G42340 and ATZin9_1G59980 and ATZin9_1G70640 and ATZin9_2G15290 and ATZin9_2G30920 and ATZin9_3G30300 and ATZin9_3G46220 and ATZin9_4G14790.
- 2 H2O, water [chloroplast] + 4 H+, proton [chloroplast] + 4 Photon [chloroplast] + 2 Plastoquinone-9 [chloroplast] + 0.00585607 prot_G00178 [chloroplast] + 0.00847227 prot_G00239 [chloroplast] + 0.0043989 prot_G00309 [chloroplast] + 0.00851752 prot_G00338 [chloroplast] + 0.00354605 prot_G00453 [chloroplast] + 0.00411388 prot_G00557 [chloroplast] + 0.0105954 prot_G00719 [chloroplast] + 0.00334461 prot_G00950 [chloroplast] + 0.00747528 prot_G00967 [chloroplast] + 0.0170967 prot_G01575 [chloroplast] + 0.0118793 prot_G01639 [chloroplast] + 0.0033811 prot_G01668 [chloroplast] + 0.0254697 prot_G01688 [chloroplast] + 0.0144323 prot_P56761 [chloroplast] + 0.00342562 prot_P56779 [chloroplast] + 0.00150243 prot_P56781 [chloroplast] + 0.0025454 prot_P56782 [chloroplast] + 0.00239724 prot_P56790 [chloroplast] + 0.00163125 prot_P60129 [chloroplast] + 0.00139477 prot_P61839 [chloroplast] + 0.00161446 prot_P62095 [chloroplast] + 0.00152104 prot_P62100 [chloroplast] + 0.00138054 prot_P62109 [chloroplast] + 0.00172321 prot_P62113 [chloroplast] → O2, oxygen [chloroplast] + 4 H+, proton [thylakoidLumen] + 2 Plastoquinol-9 [chloroplast]. photosystem II (EC 1.10.3.9), encoded by ATZin9_CG10200 and ATZin9_CG10330 and ATZin9_CG10540 and ATZin9_CG11200 and AtCg00070 and AtCg00080 and AtCg00220 and AtCg00270 and AtCg00300 and AtCg00550 and AtCg00560 and AtCg00570 and AtCg00580 and AtCg00690 and AtCg00700 and ATZin9_1G15510 and ATZin9_1G42340 and ATZin9_1G59980 and ATZin9_1G70640 and ATZin9_2G15290 and ATZin9_2G30920 and ATZin9_3G30300 and ATZin9_3G46220 and ATZin9_4G14790.
- 2 H2O, water [chloroplast] + 4 H+, proton [chloroplast] + 4 Photon [chloroplast] + 2 Plastoquinone-9 [chloroplast] + 0.00585607 prot_G00178 [chloroplast] + 0.00847227 prot_G00239 [chloroplast] + 0.0043989 prot_G00309 [chloroplast] + 0.00851752 prot_G00338 [chloroplast] + 0.00354605 prot_G00453 [chloroplast] + 0.00411388 prot_G00557 [chloroplast] + 0.0105954 prot_G00719 [chloroplast] + 0.00334461 prot_G00950 [chloroplast] + 0.00747528 prot_G00967 [chloroplast] + 0.0118793 prot_G01639 [chloroplast] + 0.0033811 prot_G01680 [chloroplast] + 0.0254697 prot_G01688 [chloroplast] + 0.0170967 prot_G01689 [chloroplast] + 0.0144323 prot_P56761 [chloroplast] + 0.00342562 prot_P56779 [chloroplast] + 0.00150243 prot_P56781 [chloroplast] + 0.0025454 prot_P56782 [chloroplast] + 0.00239724 prot_P56790 [chloroplast] + 0.00163125 prot_P60129 [chloroplast] + 0.00139477 prot_P61839 [chloroplast] + 0.00161446 prot_P62095 [chloroplast] + 0.00152104 prot_P62100 [chloroplast] + 0.00138054 prot_P62109 [chloroplast] + 0.00172321 prot_P62113 [chloroplast] → O2, oxygen [chloroplast] + 4 H+, proton [thylakoidLumen] + 2 Plastoquinol-9 [chloroplast]. photosystem II (EC 1.10.3.9), encoded by ATZin9_CG10200 and ATZin9_CG10320 and ATZin9_CG10550 and ATZin9_CG11200 and AtCg00070 and AtCg00080 and AtCg00220 and AtCg00270 and AtCg00300 and AtCg00550 and AtCg00560 and AtCg00570 and AtCg00580 and AtCg00690 and AtCg00700 and ATZin9_1G15510 and ATZin9_1G42340 and ATZin9_1G59980 and ATZin9_1G70640 and ATZin9_2G15290 and ATZin9_2G30920 and ATZin9_3G30300 and ATZin9_3G46220 and ATZin9_4G14790.
- 2 H2O, water [chloroplast] + 4 H+, proton [chloroplast] + 4 Photon [chloroplast] + 2 Plastoquinone-9 [chloroplast] + 0.00585607 prot_G00178 [chloroplast] + 0.00847227 prot_G00239 [chloroplast] + 0.0043989 prot_G00309 [chloroplast] + 0.00851752 prot_G00338 [chloroplast] + 0.00354605 prot_G00453 [chloroplast] + 0.00411388 prot_G00557 [chloroplast] + 0.0105954 prot_G00719 [chloroplast] + 0.00334461 prot_G00950 [chloroplast] + 0.00747528 prot_G00967 [chloroplast] + 0.0230915 prot_G01582 [chloroplast] + 0.0118793 prot_G01598 [chloroplast] + 0.0033811 prot_G01624 [chloroplast] + 0.0170967 prot_G01663 [chloroplast] + 0.0144323 prot_P56761 [chloroplast] + 0.00342562 prot_P56779 [chloroplast] + 0.00150243 prot_P56781 [chloroplast] + 0.0025454 prot_P56782 [chloroplast] + 0.00239724 prot_P56790 [chloroplast] + 0.00163125 prot_P60129 [chloroplast] + 0.00139477 prot_P61839 [chloroplast] + 0.00161446 prot_P62095 [chloroplast] + 0.00152104 prot_P62100 [chloroplast] + 0.00138054 prot_P62109 [chloroplast] + 0.00172321 prot_P62113 [chloroplast] → O2, oxygen [chloroplast] + 4 H+, proton [thylakoidLumen] + 2 Plastoquinol-9 [chloroplast]. photosystem II (EC 1.10.3.9), encoded by ATZin9_CG10140 and ATZin9_CG10440 and ATZin9_CG10800 and ATZin9_CG10860 and AtCg00070 and AtCg00080 and AtCg00220 and AtCg00270 and AtCg00300 and AtCg00550 and AtCg00560 and AtCg00570 and AtCg00580 and AtCg00690 and AtCg00700 and ATZin9_1G15510 and ATZin9_1G42340 and ATZin9_1G59980 and ATZin9_1G70640 and ATZin9_2G15290 and ATZin9_2G30920 and ATZin9_3G30300 and ATZin9_3G46220 and ATZin9_4G14790.
- 2 H2O, water [chloroplast] + 4 H+, proton [chloroplast] + 4 Photon [chloroplast] + 2 Plastoquinone-9 [chloroplast] + 0.00585607 prot_G00178 [chloroplast] + 0.00847227 prot_G00239 [chloroplast] + 0.0043989 prot_G00309 [chloroplast] + 0.00851752 prot_G00338 [chloroplast] + 0.00354605 prot_G00453 [chloroplast] + 0.00411388 prot_G00557 [chloroplast] + 0.0105954 prot_G00719 [chloroplast] + 0.00334461 prot_G00950 [chloroplast] + 0.00747528 prot_G00967 [chloroplast] + 0.0230915 prot_G01582 [chloroplast] + 0.0118793 prot_G01598 [chloroplast] + 0.0033811 prot_G01628 [chloroplast] + 0.0170967 prot_G01684 [chloroplast] + 0.0144323 prot_P56761 [chloroplast] + 0.00342562 prot_P56779 [chloroplast] + 0.00150243 prot_P56781 [chloroplast] + 0.0025454 prot_P56782 [chloroplast] + 0.00239724 prot_P56790 [chloroplast] + 0.00163125 prot_P60129 [chloroplast] + 0.00139477 prot_P61839 [chloroplast] + 0.00161446 prot_P62095 [chloroplast] + 0.00152104 prot_P62100 [chloroplast] + 0.00138054 prot_P62109 [chloroplast] + 0.00172321 prot_P62113 [chloroplast] → O2, oxygen [chloroplast] + 4 H+, proton [thylakoidLumen] + 2 Plastoquinol-9 [chloroplast]. photosystem II (EC 1.10.3.9), encoded by ATZin9_CG10140 and ATZin9_CG10440 and ATZin9_CG10790 and ATZin9_CG10870 and AtCg00070 and AtCg00080 and AtCg00220 and AtCg00270 and AtCg00300 and AtCg00550 and AtCg00560 and AtCg00570 and AtCg00580 and AtCg00690 and AtCg00700 and ATZin9_1G15510 and ATZin9_1G42340 and ATZin9_1G59980 and ATZin9_1G70640 and ATZin9_2G15290 and ATZin9_2G30920 and ATZin9_3G30300 and ATZin9_3G46220 and ATZin9_4G14790.
- 2 H2O, water [chloroplast] + 4 H+, proton [chloroplast] + 4 Photon [chloroplast] + 2 Plastoquinone-9 [chloroplast] + 0.00585607 prot_G00178 [chloroplast] + 0.00847227 prot_G00239 [chloroplast] + 0.0043989 prot_G00309 [chloroplast] + 0.00851752 prot_G00338 [chloroplast] + 0.00354605 prot_G00453 [chloroplast] + 0.00411388 prot_G00557 [chloroplast] + 0.0105954 prot_G00719 [chloroplast] + 0.00334461 prot_G00950 [chloroplast] + 0.00747528 prot_G00967 [chloroplast] + 0.0230915 prot_G01582 [chloroplast] + 0.0118793 prot_G01629 [chloroplast] + 0.0033811 prot_G01668 [chloroplast] + 0.0170967 prot_G01689 [chloroplast] + 0.0144323 prot_P56761 [chloroplast] + 0.00342562 prot_P56779 [chloroplast] + 0.00150243 prot_P56781 [chloroplast] + 0.0025454 prot_P56782 [chloroplast] + 0.00239724 prot_P56790 [chloroplast] + 0.00163125 prot_P60129 [chloroplast] + 0.00139477 prot_P61839 [chloroplast] + 0.00161446 prot_P62095 [chloroplast] + 0.00152104 prot_P62100 [chloroplast] + 0.00138054 prot_P62109 [chloroplast] + 0.00172321 prot_P62113 [chloroplast] → O2, oxygen [chloroplast] + 4 H+, proton [thylakoidLumen] + 2 Plastoquinol-9 [chloroplast]. photosystem II (EC 1.10.3.9), encoded by ATZin9_CG10320 and ATZin9_CG10330 and ATZin9_CG10440 and ATZin9_CG11140 and AtCg00070 and AtCg00080 and AtCg00220 and AtCg00270 and AtCg00300 and AtCg00550 and AtCg00560 and AtCg00570 and AtCg00580 and AtCg00690 and AtCg00700 and ATZin9_1G15510 and ATZin9_1G42340 and ATZin9_1G59980 and ATZin9_1G70640 and ATZin9_2G15290 and ATZin9_2G30920 and ATZin9_3G30300 and ATZin9_3G46220 and ATZin9_4G14790.
- 2 H2O, water [chloroplast] + 4 H+, proton [chloroplast] + 4 Photon [chloroplast] + 2 Plastoquinone-9 [chloroplast] + 0.00585607 prot_G00178 [chloroplast] + 0.00847227 prot_G00239 [chloroplast] + 0.0043989 prot_G00309 [chloroplast] + 0.00851752 prot_G00338 [chloroplast] + 0.00354605 prot_G00453 [chloroplast] + 0.00411388 prot_G00557 [chloroplast] + 0.0105954 prot_G00719 [chloroplast] + 0.00334461 prot_G00950 [chloroplast] + 0.00747528 prot_G00967 [chloroplast] + 0.0170967 prot_G01575 [chloroplast] + 0.0118793 prot_G01629 [chloroplast] + 0.0033811 prot_G01668 [chloroplast] + 0.0254697 prot_G01688 [chloroplast] + 0.0144323 prot_P56761 [chloroplast] + 0.00342562 prot_P56779 [chloroplast] + 0.00150243 prot_P56781 [chloroplast] + 0.0025454 prot_P56782 [chloroplast] + 0.00239724 prot_P56790 [chloroplast] + 0.00163125 prot_P60129 [chloroplast] + 0.00139477 prot_P61839 [chloroplast] + 0.00161446 prot_P62095 [chloroplast] + 0.00152104 prot_P62100 [chloroplast] + 0.00138054 prot_P62109 [chloroplast] + 0.00172321 prot_P62113 [chloroplast] → O2, oxygen [chloroplast] + 4 H+, proton [thylakoidLumen] + 2 Plastoquinol-9 [chloroplast]. photosystem II (EC 1.10.3.9), encoded by ATZin9_CG10200 and ATZin9_CG10330 and ATZin9_CG10540 and ATZin9_CG11140 and AtCg00070 and AtCg00080 and AtCg00220 and AtCg00270 and AtCg00300 and AtCg00550 and AtCg00560 and AtCg00570 and AtCg00580 and AtCg00690 and AtCg00700 and ATZin9_1G15510 and ATZin9_1G42340 and ATZin9_1G59980 and ATZin9_1G70640 and ATZin9_2G15290 and ATZin9_2G30920 and ATZin9_3G30300 and ATZin9_3G46220 and ATZin9_4G14790.
- 2 H2O, water [chloroplast] + 4 H+, proton [chloroplast] + 4 Photon [chloroplast] + 2 Plastoquinone-9 [chloroplast] + 0.00585607 prot_G00178 [chloroplast] + 0.00847227 prot_G00239 [chloroplast] + 0.0043989 prot_G00309 [chloroplast] + 0.00851752 prot_G00338 [chloroplast] + 0.00354605 prot_G00453 [chloroplast] + 0.00411388 prot_G00557 [chloroplast] + 0.0105954 prot_G00719 [chloroplast] + 0.00334461 prot_G00950 [chloroplast] + 0.00747528 prot_G00967 [chloroplast] + 0.0118793 prot_G01629 [chloroplast] + 0.0033811 prot_G01680 [chloroplast] + 0.0254697 prot_G01688 [chloroplast] + 0.0170967 prot_G01689 [chloroplast] + 0.0144323 prot_P56761 [chloroplast] + 0.00342562 prot_P56779 [chloroplast] + 0.00150243 prot_P56781 [chloroplast] + 0.0025454 prot_P56782 [chloroplast] + 0.00239724 prot_P56790 [chloroplast] + 0.00163125 prot_P60129 [chloroplast] + 0.00139477 prot_P61839 [chloroplast] + 0.00161446 prot_P62095 [chloroplast] + 0.00152104 prot_P62100 [chloroplast] + 0.00138054 prot_P62109 [chloroplast] + 0.00172321 prot_P62113 [chloroplast] → O2, oxygen [chloroplast] + 4 H+, proton [thylakoidLumen] + 2 Plastoquinol-9 [chloroplast]. photosystem II (EC 1.10.3.9), encoded by ATZin9_CG10200 and ATZin9_CG10320 and ATZin9_CG10550 and ATZin9_CG11140 and AtCg00070 and AtCg00080 and AtCg00220 and AtCg00270 and AtCg00300 and AtCg00550 and AtCg00560 and AtCg00570 and AtCg00580 and AtCg00690 and AtCg00700 and ATZin9_1G15510 and ATZin9_1G42340 and ATZin9_1G59980 and ATZin9_1G70640 and ATZin9_2G15290 and ATZin9_2G30920 and ATZin9_3G30300 and ATZin9_3G46220 and ATZin9_4G14790.
- 2 H2O, water [chloroplast] + 4 H+, proton [chloroplast] + 4 Photon [chloroplast] + 2 Plastoquinone-9 [chloroplast] + 0.00585607 prot_G00178 [chloroplast] + 0.00847227 prot_G00239 [chloroplast] + 0.0043989 prot_G00309 [chloroplast] + 0.00851752 prot_G00338 [chloroplast] + 0.00354605 prot_G00453 [chloroplast] + 0.00411388 prot_G00557 [chloroplast] + 0.0105954 prot_G00719 [chloroplast] + 0.00334461 prot_G00950 [chloroplast] + 0.00747528 prot_G00967 [chloroplast] + 0.0118793 prot_G01598 [chloroplast] + 0.0170967 prot_G01652 [chloroplast] + 0.0033811 prot_G01681 [chloroplast] + 0.0254697 prot_G01688 [chloroplast] + 0.0144323 prot_P56761 [chloroplast] + 0.00342562 prot_P56779 [chloroplast] + 0.00150243 prot_P56781 [chloroplast] + 0.0025454 prot_P56782 [chloroplast] + 0.00239724 prot_P56790 [chloroplast] + 0.00163125 prot_P60129 [chloroplast] + 0.00139477 prot_P61839 [chloroplast] + 0.00161446 prot_P62095 [chloroplast] + 0.00152104 prot_P62100 [chloroplast] + 0.00138054 prot_P62109 [chloroplast] + 0.00172321 prot_P62113 [chloroplast] → O2, oxygen [chloroplast] + 4 H+, proton [thylakoidLumen] + 2 Plastoquinol-9 [chloroplast]. photosystem II (EC 1.10.3.9), encoded by ATZin9_CG10140 and ATZin9_CG10200 and ATZin9_CG10930 and ATZin9_CG10940 and AtCg00070 and AtCg00080 and AtCg00220 and AtCg00270 and AtCg00300 and AtCg00550 and AtCg00560 and AtCg00570 and AtCg00580 and AtCg00690 and AtCg00700 and ATZin9_1G15510 and ATZin9_1G42340 and ATZin9_1G59980 and ATZin9_1G70640 and ATZin9_2G15290 and ATZin9_2G30920 and ATZin9_3G30300 and ATZin9_3G46220 and ATZin9_4G14790.
- 2 H2O, water [chloroplast] + 4 H+, proton [chloroplast] + 4 Photon [chloroplast] + 2 Plastoquinone-9 [chloroplast] + 0.00585607 prot_G00178 [chloroplast] + 0.00847227 prot_G00239 [chloroplast] + 0.0043989 prot_G00309 [chloroplast] + 0.00851752 prot_G00338 [chloroplast] + 0.00354605 prot_G00453 [chloroplast] + 0.00411388 prot_G00557 [chloroplast] + 0.00334461 prot_G00950 [chloroplast] + 0.00721216 prot_G01160 [chloroplast] + 0.0106338 prot_G01351 [chloroplast] + 0.0118793 prot_G01629 [chloroplast] + 0.0033811 prot_G01680 [chloroplast] + 0.0170967 prot_G01684 [chloroplast] + 0.0254697 prot_G01688 [chloroplast] + 0.0144323 prot_P56761 [chloroplast] + 0.00342562 prot_P56779 [chloroplast] + 0.00150243 prot_P56781 [chloroplast] + 0.0025454 prot_P56782 [chloroplast] + 0.00239724 prot_P56790 [chloroplast] + 0.00163125 prot_P60129 [chloroplast] + 0.00139477 prot_P61839 [chloroplast] + 0.00161446 prot_P62095 [chloroplast] + 0.00152104 prot_P62100 [chloroplast] + 0.00138054 prot_P62109 [chloroplast] + 0.00172321 prot_P62113 [chloroplast] → O2, oxygen [chloroplast] + 4 H+, proton [thylakoidLumen] + 2 Plastoquinol-9 [chloroplast]. photosystem II (EC 1.10.3.9), encoded by ATZin9_CG10200 and ATZin9_CG10550 and ATZin9_CG10790 and ATZin9_CG11140 and AtCg00070 and AtCg00080 and AtCg00220 and AtCg00270 and AtCg00300 and AtCg00550 and AtCg00560 and AtCg00570 and AtCg00580 and AtCg00690 and AtCg00700 and ATZin9_1G15510 and ATZin9_1G42340 and ATZin9_1G59980 and ATZin9_1G70640 and ATZin9_2G15290 and ATZin9_2G30920 and ATZin9_3G30300 and ATZin9_4G28790 and ATZin9_5G64690.
- 2 H2O, water [chloroplast] + 4 H+, proton [chloroplast] + 4 Photon [chloroplast] + 2 Plastoquinone-9 [chloroplast] + 0.00585607 prot_G00178 [chloroplast] + 0.00847227 prot_G00239 [chloroplast] + 0.0043989 prot_G00309 [chloroplast] + 0.00851752 prot_G00338 [chloroplast] + 0.00354605 prot_G00453 [chloroplast] + 0.00411388 prot_G00557 [chloroplast] + 0.0105954 prot_G00719 [chloroplast] + 0.00334461 prot_G00950 [chloroplast] + 0.00747528 prot_G00967 [chloroplast] + 0.0230915 prot_G01582 [chloroplast] + 0.0033811 prot_G01628 [chloroplast] + 0.0118793 prot_G01653 [chloroplast] + 0.0170967 prot_G01663 [chloroplast] + 0.0144323 prot_P56761 [chloroplast] + 0.00342562 prot_P56779 [chloroplast] + 0.00150243 prot_P56781 [chloroplast] + 0.0025454 prot_P56782 [chloroplast] + 0.00239724 prot_P56790 [chloroplast] + 0.00163125 prot_P60129 [chloroplast] + 0.00139477 prot_P61839 [chloroplast] + 0.00161446 prot_P62095 [chloroplast] + 0.00152104 prot_P62100 [chloroplast] + 0.00138054 prot_P62109 [chloroplast] + 0.00172321 prot_P62113 [chloroplast] → O2, oxygen [chloroplast] + 4 H+, proton [thylakoidLumen] + 2 Plastoquinol-9 [chloroplast]. photosystem II (EC 1.10.3.9), encoded by ATZin9_CG10040 and ATZin9_CG10440 and ATZin9_CG10860 and ATZin9_CG10870 and AtCg00070 and AtCg00080 and AtCg00220 and AtCg00270 and AtCg00300 and AtCg00550 and AtCg00560 and AtCg00570 and AtCg00580 and AtCg00690 and AtCg00700 and ATZin9_1G15510 and ATZin9_1G42340 and ATZin9_1G59980 and ATZin9_1G70640 and ATZin9_2G15290 and ATZin9_2G30920 and ATZin9_3G30300 and ATZin9_3G46220 and ATZin9_4G14790.
- 2 H2O, water [chloroplast] + 4 H+, proton [chloroplast] + 4 Photon [chloroplast] + 2 Plastoquinone-9 [chloroplast] + 0.00585607 prot_G00178 [chloroplast] + 0.00847227 prot_G00239 [chloroplast] + 0.0043989 prot_G00309 [chloroplast] + 0.00851752 prot_G00338 [chloroplast] + 0.00354605 prot_G00453 [chloroplast] + 0.00411388 prot_G00557 [chloroplast] + 0.0105954 prot_G00719 [chloroplast] + 0.00334461 prot_G00950 [chloroplast] + 0.00747528 prot_G00967 [chloroplast] + 0.0230915 prot_G01582 [chloroplast] + 0.0033811 prot_G01624 [chloroplast] + 0.0170967 prot_G01652 [chloroplast] + 0.0118793 prot_G01653 [chloroplast] + 0.0144323 prot_P56761 [chloroplast] + 0.00342562 prot_P56779 [chloroplast] + 0.00150243 prot_P56781 [chloroplast] + 0.0025454 prot_P56782 [chloroplast] + 0.00239724 prot_P56790 [chloroplast] + 0.00163125 prot_P60129 [chloroplast] + 0.00139477 prot_P61839 [chloroplast] + 0.00161446 prot_P62095 [chloroplast] + 0.00152104 prot_P62100 [chloroplast] + 0.00138054 prot_P62109 [chloroplast] + 0.00172321 prot_P62113 [chloroplast] → O2, oxygen [chloroplast] + 4 H+, proton [thylakoidLumen] + 2 Plastoquinol-9 [chloroplast]. photosystem II (EC 1.10.3.9), encoded by ATZin9_CG10040 and ATZin9_CG10440 and ATZin9_CG10800 and ATZin9_CG10930 and AtCg00070 and AtCg00080 and AtCg00220 and AtCg00270 and AtCg00300 and AtCg00550 and AtCg00560 and AtCg00570 and AtCg00580 and AtCg00690 and AtCg00700 and ATZin9_1G15510 and ATZin9_1G42340 and ATZin9_1G59980 and ATZin9_1G70640 and ATZin9_2G15290 and ATZin9_2G30920 and ATZin9_3G30300 and ATZin9_3G46220 and ATZin9_4G14790.
- 2 H2O, water [chloroplast] + 4 H+, proton [chloroplast] + 4 Photon [chloroplast] + 2 Plastoquinone-9 [chloroplast] + 0.00585607 prot_G00178 [chloroplast] + 0.00847227 prot_G00239 [chloroplast] + 0.0043989 prot_G00309 [chloroplast] + 0.00851752 prot_G00338 [chloroplast] + 0.00354605 prot_G00453 [chloroplast] + 0.00411388 prot_G00557 [chloroplast] + 0.0105954 prot_G00719 [chloroplast] + 0.00334461 prot_G00950 [chloroplast] + 0.00747528 prot_G00967 [chloroplast] + 0.0230915 prot_G01582 [chloroplast] + 0.0118793 prot_G01653 [chloroplast] + 0.0033811 prot_G01681 [chloroplast] + 0.0170967 prot_G01684 [chloroplast] + 0.0144323 prot_P56761 [chloroplast] + 0.00342562 prot_P56779 [chloroplast] + 0.00150243 prot_P56781 [chloroplast] + 0.0025454 prot_P56782 [chloroplast] + 0.00239724 prot_P56790 [chloroplast] + 0.00163125 prot_P60129 [chloroplast] + 0.00139477 prot_P61839 [chloroplast] + 0.00161446 prot_P62095 [chloroplast] + 0.00152104 prot_P62100 [chloroplast] + 0.00138054 prot_P62109 [chloroplast] + 0.00172321 prot_P62113 [chloroplast] → O2, oxygen [chloroplast] + 4 H+, proton [thylakoidLumen] + 2 Plastoquinol-9 [chloroplast]. photosystem II (EC 1.10.3.9), encoded by ATZin9_CG10040 and ATZin9_CG10440 and ATZin9_CG10790 and ATZin9_CG10940 and AtCg00070 and AtCg00080 and AtCg00220 and AtCg00270 and AtCg00300 and AtCg00550 and AtCg00560 and AtCg00570 and AtCg00580 and AtCg00690 and AtCg00700 and ATZin9_1G15510 and ATZin9_1G42340 and ATZin9_1G59980 and ATZin9_1G70640 and ATZin9_2G15290 and ATZin9_2G30920 and ATZin9_3G30300 and ATZin9_3G46220 and ATZin9_4G14790.